One subsystem of salmonella.xml.me (danielhyduke/cobrapy), a genome-scale metabolic model of Salmonella enterica subsp. enterica serovar Typhimurium str. LT2: 267 reactions and 4 genes (part 1 of 2).

- R-Propane-1-2-diol [extracellular] <=> R-Propane-1-2-diol [periplasm]. R Propane 1 2 diol transport via diffusion extracellular to periplasm, encoded by phoE [STM0320] or ompF [STM0999] or ompN [STM1473] or ompC [STM2267].
- S-Propane-1-2-diol [extracellular] <=> S-Propane-1-2-diol [periplasm]. S Propane 1 2 diol transport via diffusion extracellular to periplasm, encoded by phoE [STM0320] or ompF [STM0999] or ompN [STM1473] or ompC [STM2267].
- 2-3-Cyclic-AMP [extracellular] <=> 2-3-Cyclic-AMP [periplasm]. 23cAMP transport via diffusion extracellular to periplasm, encoded by phoE [STM0320] or ompF [STM0999] or ompN [STM1473] or ompC [STM2267].
- 2-3-Cyclic-CMP [extracellular] <=> 2-3-Cyclic-CMP [periplasm]. 23cCMP transport via diffusion extracellular to periplasm, encoded by phoE [STM0320] or ompF [STM0999] or ompN [STM1473] or ompC [STM2267].
- 2-3-Cyclic-GMP [extracellular] <=> 2-3-Cyclic-GMP [periplasm]. 23cGMP transport via diffusion extracellular to periplasm, encoded by phoE [STM0320] or ompF [STM0999] or ompN [STM1473] or ompC [STM2267].
- 2-3-Cyclic-UMP [extracellular] <=> 2-3-Cyclic-UMP [periplasm]. 23cUMP transport via diffusion extracellular to periplasm, encoded by phoE [STM0320] or ompF [STM0999] or ompN [STM1473] or ompC [STM2267].
- 2-3-diaminopropionate [extracellular] <=> 2-3-diaminopropionate [periplasm]. 2 3 diaminopropionate transport via diffusion, encoded by phoE [STM0320] or ompF [STM0999] or ompN [STM1473] or ompC [STM2267].
- meso-2-6-Diaminoheptanedioate [extracellular] <=> meso-2-6-Diaminoheptanedioate [periplasm]. meso 2 6 Diaminoheptanedioate transport via diffusion extracellular to periplasm, encoded by phoE [STM0320] or ompF [STM0999] or ompN [STM1473] or ompC [STM2267].
- 3-4-Dihydroxyphenylacetaldehyde [extracellular] <=> 3-4-Dihydroxyphenylacetaldehyde [periplasm]. dihydroxyphenylacetaldehyde transport via diffusion extracellular to periplasm, encoded by phoE [STM0320] or ompF [STM0999] or ompN [STM1473] or ompC [STM2267].
- 3-AMP [extracellular] <=> 3-AMP [periplasm]. 3AMP transport via diffusion extracellular to periplasm, encoded by phoE [STM0320] or ompF [STM0999] or ompN [STM1473] or ompC [STM2267].
- 3-cmp [extracellular] <=> 3-cmp [periplasm]. 3CMP transport via diffusion extracellular to periplasm, encoded by phoE [STM0320] or ompF [STM0999] or ompN [STM1473] or ompC [STM2267].
- 3-GMP [extracellular] <=> 3-GMP [periplasm]. 3GMP transport via diffusion extracellular to periplasm, encoded by phoE [STM0320] or ompN [STM1473] or ompC [STM2267] or ompF [STM0999].
- L-alanine-D-glutamate-meso-2-6-diaminoheptanedioate [extracellular] <=> L-alanine-D-glutamate-meso-2-6-diaminoheptanedioate [periplasm]. LalaDgluMdap tripeptide transport via diffusion extracellular to periplasm, encoded by phoE [STM0320] or ompF [STM0999] or ompN [STM1473] or ompC [STM2267].
- 3-UMP [extracellular] <=> 3-UMP [periplasm]. 3UMP transport via diffusion extracellular to periplasm, encoded by phoE [STM0320] or ompF [STM0999] or ompN [STM1473] or ompC [STM2267].
- 4-Hydroxyphenylacetaldehyde [extracellular] <=> 4-Hydroxyphenylacetaldehyde [periplasm]. 4 hydroxyphenylacetaldehyde transport via diffusion extracellular to periplasm, encoded by phoE [STM0320] or ompF [STM0999] or ompN [STM1473] or ompC [STM2267].
- L-alanine-D-glutamate-meso-2-6-diaminoheptanedioate-D-alanine [extracellular] <=> L-alanine-D-glutamate-meso-2-6-diaminoheptanedioate-D-alanine [periplasm]. LalaDgluMdapDala pentapeptide transport via diffusion extracellular to periplasm, encoded by phoE [STM0320] or ompF [STM0999] or ompN [STM1473] or ompC [STM2267].
- 5-Dehydro-D-gluconate [extracellular] <=> 5-Dehydro-D-gluconate [periplasm]. 5 Dehydro D gluconate transport via diffusion extracellular to periplasm, encoded by phoE [STM0320] or ompN [STM1473] or ompF [STM0999] or ompC [STM2267].
- 4-Aminobutanoate [extracellular] <=> 4-Aminobutanoate [periplasm]. 4 aminobutyrate transport via diffusion extracellular to periplasm, encoded by phoE [STM0320] or ompF [STM0999] or ompN [STM1473] or ompC [STM2267].
- Acetoacetate [extracellular] <=> Acetoacetate [periplasm]. acetoacetate transport via diffusion extracellular to periplasm, encoded by phoE [STM0320] or ompF [STM0999] or ompN [STM1473] or ompC [STM2267].
- Acetaldehyde [extracellular] <=> Acetaldehyde [periplasm]. acetaldehyde transport via diffusion extracellular to periplasm, encoded by phoE [STM0320] or ompF [STM0999] or ompN [STM1473] or ompC [STM2267].
- N-Acetyl-D-galactosamine-1-phosphate [extracellular] <=> N-Acetyl-D-galactosamine-1-phosphate [periplasm]. N acetyl D galactosamine 1 phosphate transport via diffusion extracellular to periplasm, encoded by phoE [STM0320] or ompF [STM0999] or ompN [STM1473] or ompC [STM2267].
- N-Acetyl-D-galactosamine [extracellular] <=> N-Acetyl-D-galactosamine [periplasm]. N acetyl D galactosamine transport via diffusion extracellular to periplasm, encoded by phoE [STM0320] or ompF [STM0999] or ompN [STM1473] or ompC [STM2267].
- N-Acetyl-D-glucosamine-1-phosphate [extracellular] <=> N-Acetyl-D-glucosamine-1-phosphate [periplasm]. N acetyl D glucosamine 1 phosphate transport via diffusion extracellular to periplasm, encoded by phoE [STM0320] or ompF [STM0999] or ompN [STM1473] or ompC [STM2267].
- N-Acetyl-D-glucosamine [extracellular] <=> N-Acetyl-D-glucosamine [periplasm]. N Acetyl D glucosamine transport via diffusion extracellular to periplasm, encoded by phoE [STM0320] or ompF [STM0999] or ompN [STM1473] or ompC [STM2267].
- N-Acetyl-D-mannosamine [extracellular] <=> N-Acetyl-D-mannosamine [periplasm]. N acetyl D mannosamine transport via diffusion extracellular to periplasm, encoded by ompC [STM2267] or phoE [STM0320] or ompF [STM0999] or ompN [STM1473].
- N-Acetylmuramate [extracellular] => N-Acetylmuramate [periplasm]. N acetylmuramate transport via diffusion extracellular to periplasm, encoded by phoE [STM0320] or ompF [STM0999] or ompN [STM1473] or ompC [STM2267].
- O-Acetyl-L-serine [extracellular] <=> O-Acetyl-L-serine [periplasm]. O Acetyl L serine transport via diffusion extracellular to periplasm, encoded by phoE [STM0320] or ompF [STM0999] or ompN [STM1473] or ompC [STM2267].
- Acetate [extracellular] <=> Acetate [periplasm]. Acetate transport via diffusion extracellular to periplasm, encoded by phoE [STM0320] or ompF [STM0999] or ompN [STM1473] or ompC [STM2267].
- Adenine [extracellular] <=> Adenine [periplasm]. adenine transport via diffusion extracellular to periplasm, encoded by phoE [STM0320] or ompF [STM0999] or ompN [STM1473] or ompC [STM2267].
- Agmatine [extracellular] <=> Agmatine [periplasm]. agmatine transport via diffusion extracellular to periplasm, encoded by phoE [STM0320] or ompF [STM0999] or ompN [STM1473] or ompC [STM2267].
- 2-Oxoglutarate [extracellular] <=> 2-Oxoglutarate [periplasm]. alpha ketoglutarate transport via diffusion extracellular to periplasm, encoded by phoE [STM0320] or ompF [STM0999] or ompN [STM1473] or ompC [STM2267].
- D-Alanyl-D-alanine [extracellular] <=> D-Alanyl-D-alanine [periplasm]. D alanyl D alanine DalaDala transport via diffusion extracellular to periplasm, encoded by phoE [STM0320] or ompF [STM0999] or ompN [STM1473] or ompC [STM2267].
- L-Alanine [extracellular] <=> L-Alanine [periplasm]. L alanine transport via diffusion extracellular to periplasm, encoded by phoE [STM0320] or ompF [STM0999] or ompN [STM1473] or ompC [STM2267].
- Allantoin [extracellular] <=> Allantoin [periplasm]. allantoin transport via diffusion extracellular to periplasm, encoded by phoE [STM0320] or ompF [STM0999] or ompN [STM1473] or ompC [STM2267].
- D-Allose [extracellular] <=> D-Allose [periplasm]. Allose transport via diffusion extracellular to periplasm, encoded by phoE [STM0320] or ompF [STM0999] or ompN [STM1473] or ompC [STM2267].
- AMP [extracellular] <=> AMP [periplasm]. AMP transport via diffusion extracellular to periplasm, encoded by ompF [STM0999] or ompN [STM1473] or ompC [STM2267] or phoE [STM0320].
- N-Acetyl-D-glucosamine-anhydrous-N-Acetylmuramic-acid [extracellular] <=> N-Acetyl-D-glucosamine-anhydrous-N-Acetylmuramic-acid [periplasm]. GlcNAc anhMurNAc transport via diffusion extracellular to periplasm, encoded by phoE [STM0320] or ompF [STM0999] or ompN [STM1473] or ompC [STM2267].
- L-Arabinose [extracellular] <=> L-Arabinose [periplasm]. L arabinose transport via diffusion extracellular to periplasm, encoded by phoE [STM0320] or ompF [STM0999] or ompN [STM1473] or ompC [STM2267].
- L-Arginine [extracellular] <=> L-Arginine [periplasm]. L arginine transport via diffusion extracellular to periplasm, encoded by phoE [STM0320] or ompF [STM0999] or ompN [STM1473] or ompC [STM2267].
- L-Ascorbate [extracellular] <=> L-Ascorbate [periplasm]. L ascorbate transport via diffusion extracellular to periplasm, encoded by phoE [STM0320] or ompF [STM0999] or ompN [STM1473] or ompC [STM2267].
- L-Asparagine [extracellular] <=> L-Asparagine [periplasm]. L asparagine transport via diffusion extracellular to periplasm, encoded by phoE [STM0320] or ompF [STM0999] or ompN [STM1473] or ompC [STM2267].
- arsenite [extracellular] <=> arsenite [periplasm]. arsenite transport via diffusion extracellular to periplasm, encoded by phoE [STM0320] or ompF [STM0999] or ompN [STM1473] or ompC [STM2267].
- L-Aspartate [extracellular] <=> L-Aspartate [periplasm]. L aspartate transport via diffusion extracellular to periplasm, encoded by phoE [STM0320] or ompF [STM0999] or ompN [STM1473] or ompC [STM2267].
- beta-Alanine [extracellular] <=> beta-Alanine [periplasm]. beta alanine transport via diffusion extracellular to periplasm, encoded by phoE [STM0320] or ompF [STM0999] or ompN [STM1473] or ompC [STM2267].
- butanesulfonate [extracellular] <=> butanesulfonate [periplasm]. butanesulfonate transport via diffusion extracellular to periplasm, encoded by phoE [STM0320] or ompF [STM0999] or ompN [STM1473] or ompC [STM2267].
- Butyrate-n-C40 [extracellular] <=> Butyrate-n-C40 [periplasm]. Butyrate transport via diffusion extracellular to periplasm, encoded by phoE [STM0320] or ompF [STM0999] or ompN [STM1473] or ompC [STM2267].
- Calcium [extracellular] <=> Calcium [periplasm]. calcium Ca2 transport via diffusion extracellular to periplasm (EC 3.6.3.8), encoded by phoE [STM0320] or ompF [STM0999] or ompN [STM1473] or ompC [STM2267].
- Cadmium [extracellular] <=> Cadmium [periplasm]. cadmium Cd2 transport via diffusion extracellular to periplasm, encoded by phoE [STM0320] or ompF [STM0999] or ompN [STM1473] or ompC [STM2267].
- Cys-Gly [extracellular] <=> Cys-Gly [periplasm]. L Cysteinylglycine transport via diffusion extracellular to periplasm, encoded by phoE [STM0320] or ompF [STM0999] or ompN [STM1473] or ompC [STM2267].
- Choline [extracellular] <=> Choline [periplasm]. choline transport via diffusion extracellular to periplasm, encoded by phoE [STM0320] or ompF [STM0999] or ompN [STM1473] or ompC [STM2267].
- Citrate [extracellular] <=> Citrate [periplasm]. citrate transport via diffusion extracellular to periplasm, encoded by phoE [STM0320] or ompF [STM0999] or ompN [STM1473] or ompC [STM2267].
- Isocitrate [extracellular] <=> Isocitrate [periplasm]. citrate transport via diffusion extracellular to periplasm, encoded by phoE [STM0320] or ompF [STM0999] or ompN [STM1473] or ompC [STM2267].
- cis-Aconitate [extracellular] <=> cis-Aconitate [periplasm]. cisaconitat transport via diffusion extracellular to periplasm, encoded by phoE [STM0320] or ompF [STM0999] or ompN [STM1473] or ompC [STM2267].
- Chloride [extracellular] <=> Chloride [periplasm]. chloride Cl 1 transport via diffusion extracellular to periplasm, encoded by phoE [STM0320] or ompF [STM0999] or ompN [STM1473] or ompC [STM2267].
- CMP [extracellular] <=> CMP [periplasm]. CMP transport via diffusion extracellular to periplasm, encoded by phoE [STM0320] or ompF [STM0999] or ompN [STM1473] or ompC [STM2267].
- CO2 [extracellular] <=> CO2 [periplasm]. CO2 transport via diffusion extracellular to periplasm, encoded by phoE [STM0320] or ompF [STM0999] or ompN [STM1473] or ompC [STM2267].
- Co2 [extracellular] <=> Co2 [periplasm]. cobalt Co2 transport via diffusion extracellular to periplasm, encoded by phoE [STM0320] or ompF [STM0999] or ompN [STM1473] or ompC [STM2267].
- L-Carnitine [extracellular] <=> L-Carnitine [periplasm]. L carnitine transport via diffusion extracellular to periplasm, encoded by phoE [STM0320] or ompF [STM0999] or ompN [STM1473] or ompC [STM2267].
- Cytosine [extracellular] <=> Cytosine [periplasm]. cytosine transport via diffusion extracellular to periplasm, encoded by phoE [STM0320] or ompF [STM0999] or ompN [STM1473] or ompC [STM2267].
- Cu2 [extracellular] <=> Cu2 [periplasm]. copper Cu2 transport via diffusion extracellular to periplasm, encoded by ompC [STM2267] or phoE [STM0320] or ompF [STM0999] or ompN [STM1473].
- Cu [extracellular] <=> Cu [periplasm]. copper Cu1 transport via diffusion extracellular to periplasm, encoded by phoE [STM0320] or ompF [STM0999] or ompN [STM1473] or ompC [STM2267].
- Hydrogen-cyanide [extracellular] <=> Hydrogen-cyanide [periplasm]. Cyanide transport via diffusion extracellular to periplasm, encoded by phoE [STM0320] or ompF [STM0999] or ompN [STM1473] or ompC [STM2267].
- Cyanate [extracellular] <=> Cyanate [periplasm]. Cyanate transport via diffusion extracellular to periplasm, encoded by phoE [STM0320] or ompF [STM0999] or ompN [STM1473] or ompC [STM2267].
- D-Cysteine [extracellular] <=> D-Cysteine [periplasm]. D cysteine transport via diffusion extracellular to periplasm, encoded by phoE [STM0320] or ompF [STM0999] or ompN [STM1473] or ompC [STM2267].
- L-Cysteine [extracellular] <=> L-Cysteine [periplasm]. L cysteine transport via diffusion extracellular to periplasm, encoded by phoE [STM0320] or ompF [STM0999] or ompN [STM1473] or ompC [STM2267].
- L-Cystine [extracellular] <=> L-Cystine [periplasm]. L cystine transport via diffusion extracellular to periplasm, encoded by phoE [STM0320] or ompF [STM0999] or ompN [STM1473] or ompC [STM2267].
- Cytidine [extracellular] <=> Cytidine [periplasm]. cytidine transport via diffusion extracellular to periplasm, encoded by phoE [STM0320] or ompF [STM0999] or ompN [STM1473] or ompC [STM2267].
- D-Alanine [extracellular] <=> D-Alanine [periplasm]. D Alanine transport via diffusion extracellular to periplasm, encoded by phoE [STM0320] or ompF [STM0999] or ompN [STM1473] or ompC [STM2267].
- dAMP [extracellular] <=> dAMP [periplasm]. dAMP transport via diffusion extracellular to periplasm, encoded by phoE [STM0320] or ompF [STM0999] or ompN [STM1473] or ompC [STM2267].
- 1-5-Diaminopentane [extracellular] <=> 1-5-Diaminopentane [periplasm]. 1 5 Diaminopentane transport via diffusion extracellular to periplasm, encoded by phoE [STM0320] or ompF [STM0999] or ompN [STM1473] or ompC [STM2267].
- Decanoate-n-C100 [extracellular] <=> Decanoate-n-C100 [periplasm]. Decanoate transport via diffusion extracellular to periplasm, encoded by phoE [STM0320] or ompF [STM0999] or ompN [STM1473] or ompC [STM2267].
- dCMP [extracellular] <=> dCMP [periplasm]. dCMP transport via diffusion extracellular to periplasm, encoded by phoE [STM0320] or ompF [STM0999] or ompN [STM1473] or ompC [STM2267].
- 2-Dehydro-3-deoxy-D-gluconate [extracellular] <=> 2-Dehydro-3-deoxy-D-gluconate [periplasm]. 2 dehydro 3 deoxy D gluconate transport via diffusion extracellular to periplasm, encoded by phoE [STM0320] or ompF [STM0999] or ompN [STM1473] or ompC [STM2267].
- dGMP [extracellular] <=> dGMP [periplasm]. dGMP transport via diffusion extracellular to periplasm, encoded by phoE [STM0320] or ompF [STM0999] or ompN [STM1473] or ompC [STM2267].
- Deoxyguanosine [extracellular] <=> Deoxyguanosine [periplasm]. deoxyguanosine transport via diffusion extracellular to periplasm, encoded by phoE [STM0320] or ompF [STM0999] or ompN [STM1473] or ompC [STM2267].
- Dihydroxyacetone [extracellular] <=> Dihydroxyacetone [periplasm]. Dihydroxyacetone transport via diffusion extracellular to periplasm, encoded by phoE [STM0320] or ompF [STM0999] or ompN [STM1473] or ompC [STM2267].
- dIMP [extracellular] <=> dIMP [periplasm]. dIMP transport via diffusion extracellular to periplasm, encoded by phoE [STM0320] or ompF [STM0999] or ompN [STM1473] or ompC [STM2267].
- Deoxyinosine [extracellular] <=> Deoxyinosine [periplasm]. deoxyinosine transport via diffusion extracellular to periplasm, encoded by phoE [STM0320] or ompF [STM0999] or ompN [STM1473] or ompC [STM2267].
- Dimethyl-sulfoxide [extracellular] <=> Dimethyl-sulfoxide [periplasm]. Dimethyl sulfoxide transport via diffusion extracellular to periplasm, encoded by phoE [STM0320] or ompF [STM0999] or ompN [STM1473] or ompC [STM2267].
- Dimethyl-sulfide [extracellular] <=> Dimethyl-sulfide [periplasm]. Dimethyl sulfide transport via diffusion extracellular to periplasm, encoded by phoE [STM0320] or ompF [STM0999] or ompN [STM1473] or ompC [STM2267].
- Dopamine [extracellular] <=> Dopamine [periplasm]. dopamine transport via diffusion extracellular to periplasm, encoded by phoE [STM0320] or ompF [STM0999] or ompN [STM1473] or ompC [STM2267].
- D-Serine [extracellular] <=> D-Serine [periplasm]. D serine transport via diffusion extracellular to periplasm, encoded by phoE [STM0320] or ompF [STM0999] or ompN [STM1473] or ompC [STM2267].
- dTMP [extracellular] <=> dTMP [periplasm]. dTMP transport via diffusion extracellular to periplasm, encoded by phoE [STM0320] or ompF [STM0999] or ompN [STM1473] or ompC [STM2267].
- dUMP [extracellular] <=> dUMP [periplasm]. dUMP transport via diffusion extracellular to periplasm, encoded by phoE [STM0320] or ompF [STM0999] or ompN [STM1473] or ompC [STM2267].
- D-Lactate [extracellular] <=> D-Lactate [periplasm]. D lactate transport via diffusion extracellular to periplasm, encoded by phoE [STM0320] or ompF [STM0999] or ompN [STM1473] or ompC [STM2267].
- Ethanolamine [extracellular] <=> Ethanolamine [periplasm]. ethanolamine transport via diffusion extracellular, encoded by phoE [STM0320] or ompF [STM0999] or ompN [STM1473] or ompC [STM2267].
- ethanesulfonate [extracellular] <=> ethanesulfonate [periplasm]. ethanesulfonate transport via diffusion extracellular to periplasm, encoded by phoE [STM0320] or ompF [STM0999] or ompN [STM1473] or ompC [STM2267].
- Ethanol [extracellular] <=> Ethanol [periplasm]. ethanol transport via diffusion extracellular to periplasm, encoded by phoE [STM0320] or ompF [STM0999] or ompN [STM1473] or ompC [STM2267].
- D-Fructose-6-phosphate [extracellular] <=> D-Fructose-6-phosphate [periplasm]. fructose 6 phosphate transport via diffusion extracellular to periplasm, encoded by phoE [STM0320] or ompF [STM0999] or ompN [STM1473] or ompC [STM2267].
- Formaldehyde [extracellular] <=> Formaldehyde [periplasm]. formaldehyde transport via diffusion extracellular to periplasm, encoded by phoE [STM0320] or ompF [STM0999] or ompN [STM1473] or ompC [STM2267].
- Fe2 [extracellular] <=> Fe2 [periplasm]. iron II transport via diffusion extracellular to periplasm, encoded by phoE [STM0320] or ompF [STM0999] or ompN [STM1473] or ompC [STM2267].
- Fe3 [extracellular] <=> Fe3 [periplasm]. iron III transport via diffusion extracellular to periplasm, encoded by phoE [STM0320] or ompF [STM0999] or ompN [STM1473] or ompC [STM2267].
- Formate [extracellular] <=> Formate [periplasm]. formate transport via diffusion extracellular to periplasm, encoded by phoE [STM0320] or ompF [STM0999] or ompN [STM1473] or ompC [STM2267].
- fructoselysine [extracellular] <=> fructoselysine [periplasm]. fructoselysine transporter via diffusion extracellular, encoded by phoE [STM0320] or ompF [STM0999] or ompN [STM1473] or ompC [STM2267].
- D-Fructuronate [extracellular] <=> D-Fructuronate [periplasm]. D fructuronate transport via diffusion extracellular, encoded by phoE [STM0320] or ompF [STM0999] or ompN [STM1473] or ompC [STM2267].
- D-Fructose [extracellular] <=> D-Fructose [periplasm]. D fructose transport via diffusion extracellular to periplasm, encoded by phoE [STM0320] or ompF [STM0999] or ompN [STM1473] or ompC [STM2267].
- L-Fucose [extracellular] <=> L-Fucose [periplasm]. L fucose transport via diffusion extracellular to periplasm, encoded by phoE [STM0320] or ompF [STM0999] or ompN [STM1473] or ompC [STM2267].
- Fumarate [extracellular] <=> Fumarate [periplasm]. Fumarate transport via diffusion extracellular to periplasm, encoded by phoE [STM0320] or ompF [STM0999] or ompN [STM1473] or ompC [STM2267].
- D-Glucose-1-phosphate [extracellular] <=> D-Glucose-1-phosphate [periplasm]. D glucose 1 phosphate transport via diffusion, encoded by phoE [STM0320] or ompF [STM0999] or ompN [STM1473] or ompC [STM2267].
- sn-Glycero-3-phosphocholine [extracellular] <=> sn-Glycero-3-phosphocholine [periplasm]. glycero 3 phosphocholine transport via diffusion extracellular to periplasm, encoded by phoE [STM0320] or ompF [STM0999] or ompN [STM1473] or ompC [STM2267].
- sn-Glycero-3-phosphoethanolamine [extracellular] <=> sn-Glycero-3-phosphoethanolamine [periplasm]. glycero 3 phosphoethanolamine transport via diffusion extracellular to periplasm, encoded by phoE [STM0320] or ompF [STM0999] or ompN [STM1473] or ompC [STM2267].
- Glycerophosphoglycerol [extracellular] <=> Glycerophosphoglycerol [periplasm]. glycerophoglycerol transport via diffusion extracellular to periplasm, encoded by phoE [STM0320] or ompF [STM0999] or ompN [STM1473] or ompC [STM2267].
- sn-Glycero-3-phospho-1-inositol [extracellular] <=> sn-Glycero-3-phospho-1-inositol [periplasm]. glycero 3 phospho 1 inositol transport via diffusion extracellular to periplasm, encoded by phoE [STM0320] or ompF [STM0999] or ompN [STM1473] or ompC [STM2267].
- Glycerophosphoserine [extracellular] <=> Glycerophosphoserine [periplasm]. glycerophosphserine transport via diffusion extracellular to periplasm, encoded by phoE [STM0320] or ompF [STM0999] or ompN [STM1473] or ompC [STM2267].
- D-Glucose-6-phosphate [extracellular] <=> D-Glucose-6-phosphate [periplasm]. glucose 6 phosphate transport via diffusion extracellular to periplasm, encoded by phoE [STM0320] or ompF [STM0999] or ompN [STM1473] or ompC [STM2267].
- alpha-D-Galactose-1-phosphate [extracellular] <=> alpha-D-Galactose-1-phosphate [periplasm]. D galactose 1 phosphate transport via diffusion extracellular to periplasm, encoded by phoE [STM0320] or ompF [STM0999] or ompN [STM1473] or ompC [STM2267].
- beta-D-Galactose [extracellular] <=> beta-D-Galactose [periplasm]. beta D galactose transport via diffusion extracellular to periplasm, encoded by phoE [STM0320] or ompF [STM0999] or ompN [STM1473] or ompC [STM2267].
- L-Galactonate [extracellular] <=> L-Galactonate [periplasm]. L galactonate transport via diffusion extracellular to periplasm, encoded by ompC [STM2267] or ompN [STM1473] or ompF [STM0999] or phoE [STM0320].
- D-Galactonate [extracellular] <=> D-Galactonate [periplasm]. D galactonate transport via diffusion extracellular to periplasm, encoded by phoE [STM0320] or ompF [STM0999] or ompN [STM1473] or ompC [STM2267].
- D-Galactarate [extracellular] <=> D-Galactarate [periplasm]. D galactarte transport via diffusion extracellular to periplasm, encoded by phoE [STM0320] or ompF [STM0999] or ompN [STM1473] or ompC [STM2267].
- Galactitol [extracellular] <=> Galactitol [periplasm]. Galactitol transport via diffusion extracellular to periplasm, encoded by phoE [STM0320] or ompF [STM0999] or ompN [STM1473] or ompC [STM2267].
- D-Galacturonate [extracellular] <=> D-Galacturonate [periplasm]. D galacturonate transport via diffusion extracellular to periplasm, encoded by phoE [STM0320] or ompF [STM0999] or ompN [STM1473] or ompC [STM2267].
- D-Galactose [extracellular] <=> D-Galactose [periplasm]. D galactose transport via diffusion extracellular to periplasm, encoded by phoE [STM0320] or ompF [STM0999] or ompN [STM1473] or ompC [STM2267].
- D-Glucosamine-6-phosphate [extracellular] <=> D-Glucosamine-6-phosphate [periplasm]. D glucosamine 6 phosphate transport via diffusion extracellular to periplasm, encoded by phoE [STM0320] or ompF [STM0999] or ompN [STM1473] or ompC [STM2267].
- D-Glucosamine [extracellular] <=> D-Glucosamine [periplasm]. D glucosamine transport via diffusion extracellular to periplasm, encoded by phoE [STM0320] or ompF [STM0999] or ompN [STM1473] or ompC [STM2267].
- gamma-butyrobetaine [extracellular] <=> gamma-butyrobetaine [periplasm]. gamma butyrobetaine transport via diffusion extracellular to periplasm, encoded by phoE [STM0320] or ompF [STM0999] or ompN [STM1473] or ompC [STM2267].
- GDP [extracellular] <=> GDP [periplasm]. GDP transport via diffusion extracellular to periplasm, encoded by phoE [STM0320] or ompN [STM1473] or ompC [STM2267] or ompF [STM0999].
- D-Gluconate [extracellular] <=> D-Gluconate [periplasm]. D gluconate transport via diffusion extracellular to periplasm, encoded by phoE [STM0320] or ompF [STM0999] or ompN [STM1473] or ompC [STM2267].
- D-Glucarate [extracellular] <=> D-Glucarate [periplasm]. D glucarate transport via diffusion extracellular to periplasm, encoded by phoE [STM0320] or ompF [STM0999] or ompN [STM1473] or ompC [STM2267].
- D-Glucuronate-1-phosphate [extracellular] <=> D-Glucuronate-1-phosphate [periplasm]. D glucuronate 1 phosphate transport via diffusion extracellular to periplasm, encoded by phoE [STM0320] or ompF [STM0999] or ompN [STM1473] or ompC [STM2267].
- D-Glucuronate [extracellular] <=> D-Glucuronate [periplasm]. D glucuronat transport via diffusion extracellular to periplasm, encoded by phoE [STM0320] or ompF [STM0999] or ompN [STM1473] or ompC [STM2267].
- D-Glucose [extracellular] <=> D-Glucose [periplasm]. glucose transport via diffusion extracellular to periplasm, encoded by phoE [STM0320] or ompF [STM0999] or ompN [STM1473] or ompC [STM2267].
- L-Glutamine [extracellular] <=> L-Glutamine [periplasm]. L glutamine transport via diffusion extracellular to periplasm, encoded by ompF [STM0999] or ompN [STM1473] or ompC [STM2267] or phoE [STM0320].
- L-Glutamate [extracellular] <=> L-Glutamate [periplasm]. L glutamate transport via diffusion extracellular to periplasm, encoded by phoE [STM0320] or ompF [STM0999] or ompN [STM1473] or ompC [STM2267].
- D-Glyceraldehyde [extracellular] <=> D-Glyceraldehyde [periplasm]. Glyceraldehyde transport via diffusion extracellular to periplasm, encoded by phoE [STM0320] or ompF [STM0999] or ompN [STM1473] or ompC [STM2267].
- Glycine-betaine [extracellular] <=> Glycine-betaine [periplasm]. Glycine betaine transport via diffusion extracellular to periplasm, encoded by phoE [STM0320] or ompF [STM0999] or ompN [STM1473] or ompC [STM2267].
- Glycerol-2-phosphate [extracellular] <=> Glycerol-2-phosphate [periplasm]. Glycerol 2 phosphate transport via diffusion extracellular to periplasm, encoded by phoE [STM0320] or ompF [STM0999] or ompN [STM1473] or ompC [STM2267].
- Glycerol-3-phosphate [extracellular] <=> Glycerol-3-phosphate [periplasm]. Glycerol 3 phosphate transport via diffusion extracellular to periplasm, encoded by phoE [STM0320] or ompF [STM0999] or ompN [STM1473] or ompC [STM2267].
- R-Glycerate [extracellular] <=> R-Glycerate [periplasm]. D glycerate transport via diffusion extracellular to periplasm, encoded by phoE [STM0320] or ompF [STM0999] or ompN [STM1473] or ompC [STM2267].
- Glycolate [extracellular] <=> Glycolate [periplasm]. glycolate transport via diffusion extracellular to periplasm, encoded by phoE [STM0320] or ompF [STM0999] or ompN [STM1473] or ompC [STM2267].
- Glycerol [extracellular] <=> Glycerol [periplasm]. glycerol transport via diffusion extracellular to periplasm, encoded by phoE [STM0320] or ompF [STM0999] or ompN [STM1473] or ompC [STM2267].
- Glycine [extracellular] <=> Glycine [periplasm]. Glycine transport via diffusion extracellular to periplasm, encoded by phoE [STM0320] or ompF [STM0999] or ompN [STM1473] or ompC [STM2267].

Subsystem: Transport Outer Membrane Porin